Glycerophospholipid metabolism in Coprobacillus cateniformis
Subsystem of 100884.0 (lanl/friendlyNets), a genome-scale metabolic model of Coprobacillus cateniformis. It holds 5 reactions and 4 genes.
The model file names no subsystems; reactions are grouped by the subsystem or pathway that their identifiers have in BiGG, VMH, KEGG or MetaCyc, so a group may be only a fragment of its pathway.

- Glycerophosphocholine + H2O -> Choline + H+ + Glycerol-3-phosphate in the cytosol. sn-Glycero-3-phosphocholine glycerophosphohydrolase (EC 3.1.4.2, 3.1.4.46), encoded by EFW06414.1 or EFW03735.1 or EFW06415.1.
- NADP + Glycerol-3-phosphate <-> Glycerone-phosphate + NADPH + H+ in the cytosol. sn-Glycerol-3-phosphate:NADP+ 2-oxidoreductase (EC 1.1.1.94), encoded by EFW05131.1.
- NAD + Glycerol-3-phosphate <-> NADH + H+ + Glycerone-phosphate in the cytosol. sn-Glycerol-3-phosphate:NAD+ 2-oxidoreductase (EC 1.1.1.8, 1.1.1.94), encoded by EFW05131.1.
- CTP + Glycerol-3-phosphate -> PPi + CDPglycerol in the cytosol. CTP:sn-glycerol-3-phosphate cytidylyltransferase (EC 2.7.7.39), no gene assigned.
- H2O + Glycerophosphoethanolamine -> Aminoethanol + H+ + Glycerol-3-phosphate in the cytosol. sn-Glycero-3-phosphoethanolamine glycerophosphohydrolase (EC 3.1.4.2, 3.1.4.46), encoded by EFW06414.1 or EFW03735.1 or EFW06415.1.